One subsystem of Model Exported from COBRA Toolbox (emilpaulitz/PCM), a genome-scale metabolic model of an organism or community that the file does not name: 5926 reactions and 125 genes (part 68 of 223).

reaction | equation | compartment | EC | gene rule | PMID
photosystem II | 2 H2O, water [chloroplast] + 4 H+, proton [chloroplast] + 4 Photon [chloroplast] + 2 Plastoquinone-9 [chloroplast] + 0.00847227 prot_G00024 [chloroplast] + 0.00585607 prot_G00137 [chloroplast] + 0.00852701 prot_G00232 [chloroplast] + 0.0043989 prot_G00284 [chloroplast] + 0.00411388 prot_G00503 [chloroplast] + 0.00354605 prot_G00579 [chloroplast] + 0.00334461 prot_G00816 [chloroplast] + 0.00747528 prot_G01199 [chloroplast] + 0.0106338 prot_G01365 [chloroplast] + 0.0118793 prot_G01726 [chloroplast] + 0.0033811 prot_G01740 [chloroplast] + 0.0167511 prot_G01767 [chloroplast] + 0.014829 prot_G01779 [chloroplast] + 0.0144323 prot_P56761 [chloroplast] + 0.00342562 prot_P56779 [chloroplast] + 0.00150243 prot_P56781 [chloroplast] + 0.0025454 prot_P56782 [chloroplast] + 0.00239724 prot_P56790 [chloroplast] + 0.00163125 prot_P60129 [chloroplast] + 0.00139477 prot_P61839 [chloroplast] + 0.00161446 prot_P62095 [chloroplast] + 0.00152104 prot_P62100 [chloroplast] + 0.00138054 prot_P62109 [chloroplast] + 0.00172321 prot_P62113 [chloroplast] => O2, oxygen [chloroplast] + 4 H+, proton [thylakoidLumen] + 2 Plastoquinol-9 [chloroplast] | several | 1.10.3.9 | ATTanz_1_CG10040 and ATTanz_1_CG10430 and ATTanz_1_CG11160 and ATTanz_1_CG11350 and ATTanz_1_1G15490 and ATTanz_1_1G42390 and ATTanz_1_1G59910 and ATTanz_1_1G70640 and ATTanz_1_2G14190 and ATTanz_1_2G29960 and ATTanz_1_3G30260 and ATTanz_1_4G14150 and ATTanz_1_5G66040 and AtCg00070 and AtCg00080 and AtCg00220 and AtCg00270 and AtCg00300 and AtCg00550 and AtCg00560 and AtCg00570 and AtCg00580 and AtCg00690 and AtCg00700 | -
photosystem II | 2 H2O, water [chloroplast] + 4 H+, proton [chloroplast] + 4 Photon [chloroplast] + 2 Plastoquinone-9 [chloroplast] + 0.00847227 prot_G00024 [chloroplast] + 0.00585607 prot_G00137 [chloroplast] + 0.00852701 prot_G00232 [chloroplast] + 0.0043989 prot_G00284 [chloroplast] + 0.00411388 prot_G00503 [chloroplast] + 0.00354605 prot_G00579 [chloroplast] + 0.00334461 prot_G00816 [chloroplast] + 0.00747528 prot_G01199 [chloroplast] + 0.0106338 prot_G01365 [chloroplast] + 0.0170967 prot_G01717 [chloroplast] + 0.0118793 prot_G01726 [chloroplast] + 0.0033811 prot_G01765 [chloroplast] + 0.014829 prot_G01779 [chloroplast] + 0.0144323 prot_P56761 [chloroplast] + 0.00342562 prot_P56779 [chloroplast] + 0.00150243 prot_P56781 [chloroplast] + 0.0025454 prot_P56782 [chloroplast] + 0.00239724 prot_P56790 [chloroplast] + 0.00163125 prot_P60129 [chloroplast] + 0.00139477 prot_P61839 [chloroplast] + 0.00161446 prot_P62095 [chloroplast] + 0.00152104 prot_P62100 [chloroplast] + 0.00138054 prot_P62109 [chloroplast] + 0.00172321 prot_P62113 [chloroplast] => O2, oxygen [chloroplast] + 4 H+, proton [thylakoidLumen] + 2 Plastoquinol-9 [chloroplast] | several | 1.10.3.9 | ATTanz_1_CG10040 and ATTanz_1_CG10430 and ATTanz_1_CG11150 and ATTanz_1_CG11360 and ATTanz_1_1G15490 and ATTanz_1_1G42390 and ATTanz_1_1G59910 and ATTanz_1_1G70640 and ATTanz_1_2G14190 and ATTanz_1_2G29960 and ATTanz_1_3G30260 and ATTanz_1_4G14150 and ATTanz_1_5G66040 and AtCg00070 and AtCg00080 and AtCg00220 and AtCg00270 and AtCg00300 and AtCg00550 and AtCg00560 and AtCg00570 and AtCg00580 and AtCg00690 and AtCg00700 | -
photosystem II | 2 H2O, water [chloroplast] + 4 H+, proton [chloroplast] + 4 Photon [chloroplast] + 2 Plastoquinone-9 [chloroplast] + 0.00847227 prot_G00024 [chloroplast] + 0.00585607 prot_G00137 [chloroplast] + 0.00852701 prot_G00232 [chloroplast] + 0.0043989 prot_G00284 [chloroplast] + 0.00411388 prot_G00503 [chloroplast] + 0.00354605 prot_G00579 [chloroplast] + 0.00334461 prot_G00816 [chloroplast] + 0.00747528 prot_G01199 [chloroplast] + 0.0106338 prot_G01365 [chloroplast] + 0.0106965 prot_G01588 [chloroplast] + 0.0170967 prot_G01601 [chloroplast] + 0.0033811 prot_G01636 [chloroplast] + 0.0266649 prot_G01698 [chloroplast] + 0.0144323 prot_P56761 [chloroplast] + 0.00342562 prot_P56779 [chloroplast] + 0.00150243 prot_P56781 [chloroplast] + 0.0025454 prot_P56782 [chloroplast] + 0.00239724 prot_P56790 [chloroplast] + 0.00163125 prot_P60129 [chloroplast] + 0.00139477 prot_P61839 [chloroplast] + 0.00161446 prot_P62095 [chloroplast] + 0.00152104 prot_P62100 [chloroplast] + 0.00138054 prot_P62109 [chloroplast] + 0.00172321 prot_P62113 [chloroplast] => O2, oxygen [chloroplast] + 4 H+, proton [thylakoidLumen] + 2 Plastoquinol-9 [chloroplast] | several | 1.10.3.9 | ATTanz_1_CG10360 and ATTanz_1_CG10540 and ATTanz_1_CG11030 and ATTanz_1_CG11040 and ATTanz_1_1G15490 and ATTanz_1_1G42390 and ATTanz_1_1G59910 and ATTanz_1_1G70640 and ATTanz_1_2G14190 and ATTanz_1_2G29960 and ATTanz_1_3G30260 and ATTanz_1_4G14150 and ATTanz_1_5G66040 and AtCg00070 and AtCg00080 and AtCg00220 and AtCg00270 and AtCg00300 and AtCg00550 and AtCg00560 and AtCg00570 and AtCg00580 and AtCg00690 and AtCg00700 | -
photosystem II | 2 H2O, water [chloroplast] + 4 H+, proton [chloroplast] + 4 Photon [chloroplast] + 2 Plastoquinone-9 [chloroplast] + 0.00847227 prot_G00024 [chloroplast] + 0.00585607 prot_G00137 [chloroplast] + 0.00852701 prot_G00232 [chloroplast] + 0.0043989 prot_G00284 [chloroplast] + 0.00411388 prot_G00503 [chloroplast] + 0.00354605 prot_G00579 [chloroplast] + 0.00334461 prot_G00816 [chloroplast] + 0.00747528 prot_G01199 [chloroplast] + 0.0106338 prot_G01365 [chloroplast] + 0.0033811 prot_G01636 [chloroplast] + 0.0266649 prot_G01696 [chloroplast] + 0.0118793 prot_G01706 [chloroplast] + 0.0170967 prot_G01717 [chloroplast] + 0.0144323 prot_P56761 [chloroplast] + 0.00342562 prot_P56779 [chloroplast] + 0.00150243 prot_P56781 [chloroplast] + 0.0025454 prot_P56782 [chloroplast] + 0.00239724 prot_P56790 [chloroplast] + 0.00163125 prot_P60129 [chloroplast] + 0.00139477 prot_P61839 [chloroplast] + 0.00161446 prot_P62095 [chloroplast] + 0.00152104 prot_P62100 [chloroplast] + 0.00138054 prot_P62109 [chloroplast] + 0.00172321 prot_P62113 [chloroplast] => O2, oxygen [chloroplast] + 4 H+, proton [thylakoidLumen] + 2 Plastoquinol-9 [chloroplast] | several | 1.10.3.9 | ATTanz_1_CG10190 and ATTanz_1_CG10590 and ATTanz_1_CG11040 and ATTanz_1_CG11150 and ATTanz_1_1G15490 and ATTanz_1_1G42390 and ATTanz_1_1G59910 and ATTanz_1_1G70640 and ATTanz_1_2G14190 and ATTanz_1_2G29960 and ATTanz_1_3G30260 and ATTanz_1_4G14150 and ATTanz_1_5G66040 and AtCg00070 and AtCg00080 and AtCg00220 and AtCg00270 and AtCg00300 and AtCg00550 and AtCg00560 and AtCg00570 and AtCg00580 and AtCg00690 and AtCg00700 | -
photosystem II | 2 H2O, water [chloroplast] + 4 H+, proton [chloroplast] + 4 Photon [chloroplast] + 2 Plastoquinone-9 [chloroplast] + 0.00847227 prot_G00024 [chloroplast] + 0.00585607 prot_G00137 [chloroplast] + 0.00852701 prot_G00232 [chloroplast] + 0.0043989 prot_G00284 [chloroplast] + 0.00411388 prot_G00503 [chloroplast] + 0.00354605 prot_G00579 [chloroplast] + 0.00334461 prot_G00816 [chloroplast] + 0.00747528 prot_G01199 [chloroplast] + 0.0106338 prot_G01365 [chloroplast] + 0.0170967 prot_G01601 [chloroplast] + 0.0266649 prot_G01696 [chloroplast] + 0.0118793 prot_G01706 [chloroplast] + 0.0033811 prot_G01740 [chloroplast] + 0.0144323 prot_P56761 [chloroplast] + 0.00342562 prot_P56779 [chloroplast] + 0.00150243 prot_P56781 [chloroplast] + 0.0025454 prot_P56782 [chloroplast] + 0.00239724 prot_P56790 [chloroplast] + 0.00163125 prot_P60129 [chloroplast] + 0.00139477 prot_P61839 [chloroplast] + 0.00161446 prot_P62095 [chloroplast] + 0.00152104 prot_P62100 [chloroplast] + 0.00138054 prot_P62109 [chloroplast] + 0.00172321 prot_P62113 [chloroplast] => O2, oxygen [chloroplast] + 4 H+, proton [thylakoidLumen] + 2 Plastoquinol-9 [chloroplast] | several | 1.10.3.9 | ATTanz_1_CG10190 and ATTanz_1_CG10590 and ATTanz_1_CG11030 and ATTanz_1_CG11160 and ATTanz_1_1G15490 and ATTanz_1_1G42390 and ATTanz_1_1G59910 and ATTanz_1_1G70640 and ATTanz_1_2G14190 and ATTanz_1_2G29960 and ATTanz_1_3G30260 and ATTanz_1_4G14150 and ATTanz_1_5G66040 and AtCg00070 and AtCg00080 and AtCg00220 and AtCg00270 and AtCg00300 and AtCg00550 and AtCg00560 and AtCg00570 and AtCg00580 and AtCg00690 and AtCg00700 | -
photosystem II | 2 H2O, water [chloroplast] + 4 H+, proton [chloroplast] + 4 Photon [chloroplast] + 2 Plastoquinone-9 [chloroplast] + 0.00847227 prot_G00024 [chloroplast] + 0.00585607 prot_G00137 [chloroplast] + 0.00852701 prot_G00232 [chloroplast] + 0.0043989 prot_G00284 [chloroplast] + 0.00411388 prot_G00503 [chloroplast] + 0.00354605 prot_G00579 [chloroplast] + 0.00334461 prot_G00816 [chloroplast] + 0.00747528 prot_G01199 [chloroplast] + 0.0106338 prot_G01365 [chloroplast] + 0.0033811 prot_G01568 [chloroplast] + 0.0170967 prot_G01673 [chloroplast] + 0.0266649 prot_G01696 [chloroplast] + 0.0118793 prot_G01706 [chloroplast] + 0.0144323 prot_P56761 [chloroplast] + 0.00342562 prot_P56779 [chloroplast] + 0.00150243 prot_P56781 [chloroplast] + 0.0025454 prot_P56782 [chloroplast] + 0.00239724 prot_P56790 [chloroplast] + 0.00163125 prot_P60129 [chloroplast] + 0.00139477 prot_P61839 [chloroplast] + 0.00161446 prot_P62095 [chloroplast] + 0.00152104 prot_P62100 [chloroplast] + 0.00138054 prot_P62109 [chloroplast] + 0.00172321 prot_P62113 [chloroplast] => O2, oxygen [chloroplast] + 4 H+, proton [thylakoidLumen] + 2 Plastoquinol-9 [chloroplast] | several | 1.10.3.9 | ATTanz_1_CG10190 and ATTanz_1_CG10590 and ATTanz_1_CG10940 and ATTanz_1_CG11250 and ATTanz_1_1G15490 and ATTanz_1_1G42390 and ATTanz_1_1G59910 and ATTanz_1_1G70640 and ATTanz_1_2G14190 and ATTanz_1_2G29960 and ATTanz_1_3G30260 and ATTanz_1_4G14150 and ATTanz_1_5G66040 and AtCg00070 and AtCg00080 and AtCg00220 and AtCg00270 and AtCg00300 and AtCg00550 and AtCg00560 and AtCg00570 and AtCg00580 and AtCg00690 and AtCg00700 | -
photosystem II | 2 H2O, water [chloroplast] + 4 H+, proton [chloroplast] + 4 Photon [chloroplast] + 2 Plastoquinone-9 [chloroplast] + 0.00847227 prot_G00024 [chloroplast] + 0.00585607 prot_G00137 [chloroplast] + 0.00852701 prot_G00232 [chloroplast] + 0.0043989 prot_G00284 [chloroplast] + 0.00411388 prot_G00503 [chloroplast] + 0.00354605 prot_G00579 [chloroplast] + 0.00334461 prot_G00816 [chloroplast] + 0.00747528 prot_G01199 [chloroplast] + 0.0106338 prot_G01365 [chloroplast] + 0.0170967 prot_G01639 [chloroplast] + 0.0033811 prot_G01664 [chloroplast] + 0.0266649 prot_G01696 [chloroplast] + 0.0118793 prot_G01706 [chloroplast] + 0.0144323 prot_P56761 [chloroplast] + 0.00342562 prot_P56779 [chloroplast] + 0.00150243 prot_P56781 [chloroplast] + 0.0025454 prot_P56782 [chloroplast] + 0.00239724 prot_P56790 [chloroplast] + 0.00163125 prot_P60129 [chloroplast] + 0.00139477 prot_P61839 [chloroplast] + 0.00161446 prot_P62095 [chloroplast] + 0.00152104 prot_P62100 [chloroplast] + 0.00138054 prot_P62109 [chloroplast] + 0.00172321 prot_P62113 [chloroplast] => O2, oxygen [chloroplast] + 4 H+, proton [thylakoidLumen] + 2 Plastoquinol-9 [chloroplast] | several | 1.10.3.9 | ATTanz_1_CG10190 and ATTanz_1_CG10590 and ATTanz_1_CG10930 and ATTanz_1_CG11260 and ATTanz_1_1G15490 and ATTanz_1_1G42390 and ATTanz_1_1G59910 and ATTanz_1_1G70640 and ATTanz_1_2G14190 and ATTanz_1_2G29960 and ATTanz_1_3G30260 and ATTanz_1_4G14150 and ATTanz_1_5G66040 and AtCg00070 and AtCg00080 and AtCg00220 and AtCg00270 and AtCg00300 and AtCg00550 and AtCg00560 and AtCg00570 and AtCg00580 and AtCg00690 and AtCg00700 | -
photosystem II | 2 H2O, water [chloroplast] + 4 H+, proton [chloroplast] + 4 Photon [chloroplast] + 2 Plastoquinone-9 [chloroplast] + 0.00847227 prot_G00024 [chloroplast] + 0.00585607 prot_G00137 [chloroplast] + 0.00852701 prot_G00232 [chloroplast] + 0.0043989 prot_G00284 [chloroplast] + 0.00411388 prot_G00503 [chloroplast] + 0.00354605 prot_G00579 [chloroplast] + 0.00334461 prot_G00816 [chloroplast] + 0.00747528 prot_G01199 [chloroplast] + 0.0106338 prot_G01365 [chloroplast] + 0.0162694 prot_G01576 [chloroplast] + 0.0266649 prot_G01696 [chloroplast] + 0.0118793 prot_G01706 [chloroplast] + 0.0033811 prot_G01722 [chloroplast] + 0.0144323 prot_P56761 [chloroplast] + 0.00342562 prot_P56779 [chloroplast] + 0.00150243 prot_P56781 [chloroplast] + 0.0025454 prot_P56782 [chloroplast] + 0.00239724 prot_P56790 [chloroplast] + 0.00163125 prot_P60129 [chloroplast] + 0.00139477 prot_P61839 [chloroplast] + 0.00161446 prot_P62095 [chloroplast] + 0.00152104 prot_P62100 [chloroplast] + 0.00138054 prot_P62109 [chloroplast] + 0.00172321 prot_P62113 [chloroplast] => O2, oxygen [chloroplast] + 4 H+, proton [thylakoidLumen] + 2 Plastoquinol-9 [chloroplast] | several | 1.10.3.9 | ATTanz_1_CG10190 and ATTanz_1_CG10590 and ATTanz_1_CG10730 and ATTanz_1_CG11460 and ATTanz_1_1G15490 and ATTanz_1_1G42390 and ATTanz_1_1G59910 and ATTanz_1_1G70640 and ATTanz_1_2G14190 and ATTanz_1_2G29960 and ATTanz_1_3G30260 and ATTanz_1_4G14150 and ATTanz_1_5G66040 and AtCg00070 and AtCg00080 and AtCg00220 and AtCg00270 and AtCg00300 and AtCg00550 and AtCg00560 and AtCg00570 and AtCg00580 and AtCg00690 and AtCg00700 | -
photosystem II | 2 H2O, water [chloroplast] + 4 H+, proton [chloroplast] + 4 Photon [chloroplast] + 2 Plastoquinone-9 [chloroplast] + 0.00847227 prot_G00024 [chloroplast] + 0.00585607 prot_G00137 [chloroplast] + 0.00852701 prot_G00232 [chloroplast] + 0.0043989 prot_G00284 [chloroplast] + 0.00411388 prot_G00503 [chloroplast] + 0.00354605 prot_G00579 [chloroplast] + 0.00334461 prot_G00816 [chloroplast] + 0.00721216 prot_G01079 [chloroplast] + 0.0106338 prot_G01365 [chloroplast] + 0.0106965 prot_G01588 [chloroplast] + 0.0266649 prot_G01696 [chloroplast] + 0.0033811 prot_G01722 [chloroplast] + 0.0170967 prot_G01731 [chloroplast] + 0.0144323 prot_P56761 [chloroplast] + 0.00342562 prot_P56779 [chloroplast] + 0.00150243 prot_P56781 [chloroplast] + 0.0025454 prot_P56782 [chloroplast] + 0.00239724 prot_P56790 [chloroplast] + 0.00163125 prot_P60129 [chloroplast] + 0.00139477 prot_P61839 [chloroplast] + 0.00161446 prot_P62095 [chloroplast] + 0.00152104 prot_P62100 [chloroplast] + 0.00138054 prot_P62109 [chloroplast] + 0.00172321 prot_P62113 [chloroplast] => O2, oxygen [chloroplast] + 4 H+, proton [thylakoidLumen] + 2 Plastoquinol-9 [chloroplast] | several | 1.10.3.9 | ATTanz_1_CG10360 and ATTanz_1_CG10590 and ATTanz_1_CG11450 and ATTanz_1_CG11460 and ATTanz_1_1G15490 and ATTanz_1_1G42390 and ATTanz_1_1G59910 and ATTanz_1_1G70640 and ATTanz_1_2G14190 and ATTanz_1_2G29960 and ATTanz_1_3G30260 and ATTanz_1_4G28350 and ATTanz_1_5G66040 and AtCg00070 and AtCg00080 and AtCg00220 and AtCg00270 and AtCg00300 and AtCg00550 and AtCg00560 and AtCg00570 and AtCg00580 and AtCg00690 and AtCg00700 | -
photosystem II | 2 H2O, water [chloroplast] + 4 H+, proton [chloroplast] + 4 Photon [chloroplast] + 2 Plastoquinone-9 [chloroplast] + 0.00847227 prot_G00024 [chloroplast] + 0.00585607 prot_G00137 [chloroplast] + 0.00852701 prot_G00232 [chloroplast] + 0.0043989 prot_G00284 [chloroplast] + 0.00411388 prot_G00503 [chloroplast] + 0.00354605 prot_G00579 [chloroplast] + 0.00334461 prot_G00816 [chloroplast] + 0.00747528 prot_G01199 [chloroplast] + 0.0106338 prot_G01365 [chloroplast] + 0.0033811 prot_G01636 [chloroplast] + 0.0266649 prot_G01698 [chloroplast] + 0.0118793 prot_G01726 [chloroplast] + 0.0167511 prot_G01767 [chloroplast] + 0.0144323 prot_P56761 [chloroplast] + 0.00342562 prot_P56779 [chloroplast] + 0.00150243 prot_P56781 [chloroplast] + 0.0025454 prot_P56782 [chloroplast] + 0.00239724 prot_P56790 [chloroplast] + 0.00163125 prot_P60129 [chloroplast] + 0.00139477 prot_P61839 [chloroplast] + 0.00161446 prot_P62095 [chloroplast] + 0.00152104 prot_P62100 [chloroplast] + 0.00138054 prot_P62109 [chloroplast] + 0.00172321 prot_P62113 [chloroplast] => O2, oxygen [chloroplast] + 4 H+, proton [thylakoidLumen] + 2 Plastoquinol-9 [chloroplast] | several | 1.10.3.9 | ATTanz_1_CG10040 and ATTanz_1_CG10540 and ATTanz_1_CG11040 and ATTanz_1_CG11350 and ATTanz_1_1G15490 and ATTanz_1_1G42390 and ATTanz_1_1G59910 and ATTanz_1_1G70640 and ATTanz_1_2G14190 and ATTanz_1_2G29960 and ATTanz_1_3G30260 and ATTanz_1_4G14150 and ATTanz_1_5G66040 and AtCg00070 and AtCg00080 and AtCg00220 and AtCg00270 and AtCg00300 and AtCg00550 and AtCg00560 and AtCg00570 and AtCg00580 and AtCg00690 and AtCg00700 | -
photosystem II | 2 H2O, water [chloroplast] + 4 H+, proton [chloroplast] + 4 Photon [chloroplast] + 2 Plastoquinone-9 [chloroplast] + 0.00847227 prot_G00024 [chloroplast] + 0.00585607 prot_G00137 [chloroplast] + 0.00852701 prot_G00232 [chloroplast] + 0.0043989 prot_G00284 [chloroplast] + 0.00411388 prot_G00503 [chloroplast] + 0.00354605 prot_G00579 [chloroplast] + 0.00334461 prot_G00816 [chloroplast] + 0.00747528 prot_G01199 [chloroplast] + 0.0106338 prot_G01365 [chloroplast] + 0.0170967 prot_G01601 [chloroplast] + 0.0266649 prot_G01698 [chloroplast] + 0.0118793 prot_G01726 [chloroplast] + 0.0033811 prot_G01765 [chloroplast] + 0.0144323 prot_P56761 [chloroplast] + 0.00342562 prot_P56779 [chloroplast] + 0.00150243 prot_P56781 [chloroplast] + 0.0025454 prot_P56782 [chloroplast] + 0.00239724 prot_P56790 [chloroplast] + 0.00163125 prot_P60129 [chloroplast] + 0.00139477 prot_P61839 [chloroplast] + 0.00161446 prot_P62095 [chloroplast] + 0.00152104 prot_P62100 [chloroplast] + 0.00138054 prot_P62109 [chloroplast] + 0.00172321 prot_P62113 [chloroplast] => O2, oxygen [chloroplast] + 4 H+, proton [thylakoidLumen] + 2 Plastoquinol-9 [chloroplast] | several | 1.10.3.9 | ATTanz_1_CG10040 and ATTanz_1_CG10540 and ATTanz_1_CG11030 and ATTanz_1_CG11360 and ATTanz_1_1G15490 and ATTanz_1_1G42390 and ATTanz_1_1G59910 and ATTanz_1_1G70640 and ATTanz_1_2G14190 and ATTanz_1_2G29960 and ATTanz_1_3G30260 and ATTanz_1_4G14150 and ATTanz_1_5G66040 and AtCg00070 and AtCg00080 and AtCg00220 and AtCg00270 and AtCg00300 and AtCg00550 and AtCg00560 and AtCg00570 and AtCg00580 and AtCg00690 and AtCg00700 | -
photosystem II | 2 H2O, water [chloroplast] + 4 H+, proton [chloroplast] + 4 Photon [chloroplast] + 2 Plastoquinone-9 [chloroplast] + 0.00847227 prot_G00024 [chloroplast] + 0.00585607 prot_G00137 [chloroplast] + 0.00852701 prot_G00232 [chloroplast] + 0.0043989 prot_G00284 [chloroplast] + 0.00411388 prot_G00503 [chloroplast] + 0.00354605 prot_G00579 [chloroplast] + 0.00334461 prot_G00816 [chloroplast] + 0.00747528 prot_G01199 [chloroplast] + 0.0106338 prot_G01365 [chloroplast] + 0.0033811 prot_G01568 [chloroplast] + 0.0266649 prot_G01698 [chloroplast] + 0.0118793 prot_G01726 [chloroplast] + 0.0170967 prot_G01731 [chloroplast] + 0.0144323 prot_P56761 [chloroplast] + 0.00342562 prot_P56779 [chloroplast] + 0.00150243 prot_P56781 [chloroplast] + 0.0025454 prot_P56782 [chloroplast] + 0.00239724 prot_P56790 [chloroplast] + 0.00163125 prot_P60129 [chloroplast] + 0.00139477 prot_P61839 [chloroplast] + 0.00161446 prot_P62095 [chloroplast] + 0.00152104 prot_P62100 [chloroplast] + 0.00138054 prot_P62109 [chloroplast] + 0.00172321 prot_P62113 [chloroplast] => O2, oxygen [chloroplast] + 4 H+, proton [thylakoidLumen] + 2 Plastoquinol-9 [chloroplast] | several | 1.10.3.9 | ATTanz_1_CG10040 and ATTanz_1_CG10540 and ATTanz_1_CG10940 and ATTanz_1_CG11450 and ATTanz_1_1G15490 and ATTanz_1_1G42390 and ATTanz_1_1G59910 and ATTanz_1_1G70640 and ATTanz_1_2G14190 and ATTanz_1_2G29960 and ATTanz_1_3G30260 and ATTanz_1_4G14150 and ATTanz_1_5G66040 and AtCg00070 and AtCg00080 and AtCg00220 and AtCg00270 and AtCg00300 and AtCg00550 and AtCg00560 and AtCg00570 and AtCg00580 and AtCg00690 and AtCg00700 | -
photosystem II | 2 H2O, water [chloroplast] + 4 H+, proton [chloroplast] + 4 Photon [chloroplast] + 2 Plastoquinone-9 [chloroplast] + 0.00847227 prot_G00024 [chloroplast] + 0.00585607 prot_G00137 [chloroplast] + 0.00852701 prot_G00232 [chloroplast] + 0.0043989 prot_G00284 [chloroplast] + 0.00411388 prot_G00503 [chloroplast] + 0.00354605 prot_G00579 [chloroplast] + 0.00334461 prot_G00816 [chloroplast] + 0.00747528 prot_G01199 [chloroplast] + 0.0106338 prot_G01365 [chloroplast] + 0.0170967 prot_G01639 [chloroplast] + 0.0266649 prot_G01698 [chloroplast] + 0.0033811 prot_G01722 [chloroplast] + 0.0118793 prot_G01726 [chloroplast] + 0.0144323 prot_P56761 [chloroplast] + 0.00342562 prot_P56779 [chloroplast] + 0.00150243 prot_P56781 [chloroplast] + 0.0025454 prot_P56782 [chloroplast] + 0.00239724 prot_P56790 [chloroplast] + 0.00163125 prot_P60129 [chloroplast] + 0.00139477 prot_P61839 [chloroplast] + 0.00161446 prot_P62095 [chloroplast] + 0.00152104 prot_P62100 [chloroplast] + 0.00138054 prot_P62109 [chloroplast] + 0.00172321 prot_P62113 [chloroplast] => O2, oxygen [chloroplast] + 4 H+, proton [thylakoidLumen] + 2 Plastoquinol-9 [chloroplast] | several | 1.10.3.9 | ATTanz_1_CG10040 and ATTanz_1_CG10540 and ATTanz_1_CG10930 and ATTanz_1_CG11460 and ATTanz_1_1G15490 and ATTanz_1_1G42390 and ATTanz_1_1G59910 and ATTanz_1_1G70640 and ATTanz_1_2G14190 and ATTanz_1_2G29960 and ATTanz_1_3G30260 and ATTanz_1_4G14150 and ATTanz_1_5G66040 and AtCg00070 and AtCg00080 and AtCg00220 and AtCg00270 and AtCg00300 and AtCg00550 and AtCg00560 and AtCg00570 and AtCg00580 and AtCg00690 and AtCg00700 | -
photosystem II | 2 H2O, water [chloroplast] + 4 H+, proton [chloroplast] + 4 Photon [chloroplast] + 2 Plastoquinone-9 [chloroplast] + 0.00847227 prot_G00024 [chloroplast] + 0.00585607 prot_G00137 [chloroplast] + 0.00852701 prot_G00232 [chloroplast] + 0.0043989 prot_G00284 [chloroplast] + 0.00411388 prot_G00503 [chloroplast] + 0.00354605 prot_G00579 [chloroplast] + 0.00334461 prot_G00816 [chloroplast] + 0.00747528 prot_G01199 [chloroplast] + 0.0106338 prot_G01365 [chloroplast] + 0.0170967 prot_G01639 [chloroplast] + 0.0033811 prot_G01684 [chloroplast] + 0.0118793 prot_G01726 [chloroplast] + 0.014829 prot_G01779 [chloroplast] + 0.0144323 prot_P56761 [chloroplast] + 0.00342562 prot_P56779 [chloroplast] + 0.00150243 prot_P56781 [chloroplast] + 0.0025454 prot_P56782 [chloroplast] + 0.00239724 prot_P56790 [chloroplast] + 0.00163125 prot_P60129 [chloroplast] + 0.00139477 prot_P61839 [chloroplast] + 0.00161446 prot_P62095 [chloroplast] + 0.00152104 prot_P62100 [chloroplast] + 0.00138054 prot_P62109 [chloroplast] + 0.00172321 prot_P62113 [chloroplast] => O2, oxygen [chloroplast] + 4 H+, proton [thylakoidLumen] + 2 Plastoquinol-9 [chloroplast] | several | 1.10.3.9 | ATTanz_1_CG10040 and ATTanz_1_CG10430 and ATTanz_1_CG10930 and ATTanz_1_CG11570 and ATTanz_1_1G15490 and ATTanz_1_1G42390 and ATTanz_1_1G59910 and ATTanz_1_1G70640 and ATTanz_1_2G14190 and ATTanz_1_2G29960 and ATTanz_1_3G30260 and ATTanz_1_4G14150 and ATTanz_1_5G66040 and AtCg00070 and AtCg00080 and AtCg00220 and AtCg00270 and AtCg00300 and AtCg00550 and AtCg00560 and AtCg00570 and AtCg00580 and AtCg00690 and AtCg00700 | -
photosystem II | 2 H2O, water [chloroplast] + 4 H+, proton [chloroplast] + 4 Photon [chloroplast] + 2 Plastoquinone-9 [chloroplast] + 0.00847227 prot_G00024 [chloroplast] + 0.00585607 prot_G00137 [chloroplast] + 0.00852701 prot_G00232 [chloroplast] + 0.0043989 prot_G00284 [chloroplast] + 0.00411388 prot_G00503 [chloroplast] + 0.00354605 prot_G00579 [chloroplast] + 0.00334461 prot_G00816 [chloroplast] + 0.00747528 prot_G01199 [chloroplast] + 0.0106338 prot_G01365 [chloroplast] + 0.0118793 prot_G01589 [chloroplast] + 0.0170967 prot_G01601 [chloroplast] + 0.0033811 prot_G01636 [chloroplast] + 0.0266649 prot_G01696 [chloroplast] + 0.0144323 prot_P56761 [chloroplast] + 0.00342562 prot_P56779 [chloroplast] + 0.00150243 prot_P56781 [chloroplast] + 0.0025454 prot_P56782 [chloroplast] + 0.00239724 prot_P56790 [chloroplast] + 0.00163125 prot_P60129 [chloroplast] + 0.00139477 prot_P61839 [chloroplast] + 0.00161446 prot_P62095 [chloroplast] + 0.00152104 prot_P62100 [chloroplast] + 0.00138054 prot_P62109 [chloroplast] + 0.00172321 prot_P62113 [chloroplast] => O2, oxygen [chloroplast] + 4 H+, proton [thylakoidLumen] + 2 Plastoquinol-9 [chloroplast] | several | 1.10.3.9 | ATTanz_1_CG10300 and ATTanz_1_CG10590 and ATTanz_1_CG11030 and ATTanz_1_CG11040 and ATTanz_1_1G15490 and ATTanz_1_1G42390 and ATTanz_1_1G59910 and ATTanz_1_1G70640 and ATTanz_1_2G14190 and ATTanz_1_2G29960 and ATTanz_1_3G30260 and ATTanz_1_4G14150 and ATTanz_1_5G66040 and AtCg00070 and AtCg00080 and AtCg00220 and AtCg00270 and AtCg00300 and AtCg00550 and AtCg00560 and AtCg00570 and AtCg00580 and AtCg00690 and AtCg00700 | -
photosystem II | 2 H2O, water [chloroplast] + 4 H+, proton [chloroplast] + 4 Photon [chloroplast] + 2 Plastoquinone-9 [chloroplast] + 0.00847227 prot_G00024 [chloroplast] + 0.00585607 prot_G00137 [chloroplast] + 0.00852701 prot_G00232 [chloroplast] + 0.0043989 prot_G00284 [chloroplast] + 0.00411388 prot_G00503 [chloroplast] + 0.00354605 prot_G00579 [chloroplast] + 0.00334461 prot_G00816 [chloroplast] + 0.00747528 prot_G01199 [chloroplast] + 0.0106338 prot_G01365 [chloroplast] + 0.0118793 prot_G01575 [chloroplast] + 0.0266649 prot_G01698 [chloroplast] + 0.0170967 prot_G01717 [chloroplast] + 0.0033811 prot_G01740 [chloroplast] + 0.0144323 prot_P56761 [chloroplast] + 0.00342562 prot_P56779 [chloroplast] + 0.00150243 prot_P56781 [chloroplast] + 0.0025454 prot_P56782 [chloroplast] + 0.00239724 prot_P56790 [chloroplast] + 0.00163125 prot_P60129 [chloroplast] + 0.00139477 prot_P61839 [chloroplast] + 0.00161446 prot_P62095 [chloroplast] + 0.00152104 prot_P62100 [chloroplast] + 0.00138054 prot_P62109 [chloroplast] + 0.00172321 prot_P62113 [chloroplast] => O2, oxygen [chloroplast] + 4 H+, proton [thylakoidLumen] + 2 Plastoquinol-9 [chloroplast] | several | 1.10.3.9 | ATTanz_1_CG10110 and ATTanz_1_CG10540 and ATTanz_1_CG11150 and ATTanz_1_CG11160 and ATTanz_1_1G15490 and ATTanz_1_1G42390 and ATTanz_1_1G59910 and ATTanz_1_1G70640 and ATTanz_1_2G14190 and ATTanz_1_2G29960 and ATTanz_1_3G30260 and ATTanz_1_4G14150 and ATTanz_1_5G66040 and AtCg00070 and AtCg00080 and AtCg00220 and AtCg00270 and AtCg00300 and AtCg00550 and AtCg00560 and AtCg00570 and AtCg00580 and AtCg00690 and AtCg00700 | -
photosystem II | 2 H2O, water [chloroplast] + 4 H+, proton [chloroplast] + 4 Photon [chloroplast] + 2 Plastoquinone-9 [chloroplast] + 0.00847227 prot_G00024 [chloroplast] + 0.00585607 prot_G00137 [chloroplast] + 0.00852701 prot_G00232 [chloroplast] + 0.0043989 prot_G00284 [chloroplast] + 0.00411388 prot_G00503 [chloroplast] + 0.00354605 prot_G00579 [chloroplast] + 0.00334461 prot_G00816 [chloroplast] + 0.00747528 prot_G01199 [chloroplast] + 0.0106338 prot_G01365 [chloroplast] + 0.0033811 prot_G01636 [chloroplast] + 0.0118793 prot_G01726 [chloroplast] + 0.0170967 prot_G01731 [chloroplast] + 0.014829 prot_G01779 [chloroplast] + 0.0144323 prot_P56761 [chloroplast] + 0.00342562 prot_P56779 [chloroplast] + 0.00150243 prot_P56781 [chloroplast] + 0.0025454 prot_P56782 [chloroplast] + 0.00239724 prot_P56790 [chloroplast] + 0.00163125 prot_P60129 [chloroplast] + 0.00139477 prot_P61839 [chloroplast] + 0.00161446 prot_P62095 [chloroplast] + 0.00152104 prot_P62100 [chloroplast] + 0.00138054 prot_P62109 [chloroplast] + 0.00172321 prot_P62113 [chloroplast] => O2, oxygen [chloroplast] + 4 H+, proton [thylakoidLumen] + 2 Plastoquinol-9 [chloroplast] | several | 1.10.3.9 | ATTanz_1_CG10040 and ATTanz_1_CG10430 and ATTanz_1_CG11040 and ATTanz_1_CG11450 and ATTanz_1_1G15490 and ATTanz_1_1G42390 and ATTanz_1_1G59910 and ATTanz_1_1G70640 and ATTanz_1_2G14190 and ATTanz_1_2G29960 and ATTanz_1_3G30260 and ATTanz_1_4G14150 and ATTanz_1_5G66040 and AtCg00070 and AtCg00080 and AtCg00220 and AtCg00270 and AtCg00300 and AtCg00550 and AtCg00560 and AtCg00570 and AtCg00580 and AtCg00690 and AtCg00700 | -
photosystem II | 2 H2O, water [chloroplast] + 4 H+, proton [chloroplast] + 4 Photon [chloroplast] + 2 Plastoquinone-9 [chloroplast] + 0.00847227 prot_G00024 [chloroplast] + 0.00585607 prot_G00137 [chloroplast] + 0.00852701 prot_G00232 [chloroplast] + 0.0043989 prot_G00284 [chloroplast] + 0.00411388 prot_G00503 [chloroplast] + 0.00354605 prot_G00579 [chloroplast] + 0.00334461 prot_G00816 [chloroplast] + 0.00747528 prot_G01199 [chloroplast] + 0.0106338 prot_G01365 [chloroplast] + 0.0170967 prot_G01601 [chloroplast] + 0.0033811 prot_G01722 [chloroplast] + 0.0118793 prot_G01726 [chloroplast] + 0.014829 prot_G01779 [chloroplast] + 0.0144323 prot_P56761 [chloroplast] + 0.00342562 prot_P56779 [chloroplast] + 0.00150243 prot_P56781 [chloroplast] + 0.0025454 prot_P56782 [chloroplast] + 0.00239724 prot_P56790 [chloroplast] + 0.00163125 prot_P60129 [chloroplast] + 0.00139477 prot_P61839 [chloroplast] + 0.00161446 prot_P62095 [chloroplast] + 0.00152104 prot_P62100 [chloroplast] + 0.00138054 prot_P62109 [chloroplast] + 0.00172321 prot_P62113 [chloroplast] => O2, oxygen [chloroplast] + 4 H+, proton [thylakoidLumen] + 2 Plastoquinol-9 [chloroplast] | several | 1.10.3.9 | ATTanz_1_CG10040 and ATTanz_1_CG10430 and ATTanz_1_CG11030 and ATTanz_1_CG11460 and ATTanz_1_1G15490 and ATTanz_1_1G42390 and ATTanz_1_1G59910 and ATTanz_1_1G70640 and ATTanz_1_2G14190 and ATTanz_1_2G29960 and ATTanz_1_3G30260 and ATTanz_1_4G14150 and ATTanz_1_5G66040 and AtCg00070 and AtCg00080 and AtCg00220 and AtCg00270 and AtCg00300 and AtCg00550 and AtCg00560 and AtCg00570 and AtCg00580 and AtCg00690 and AtCg00700 | -
photosystem II | 2 H2O, water [chloroplast] + 4 H+, proton [chloroplast] + 4 Photon [chloroplast] + 2 Plastoquinone-9 [chloroplast] + 0.00847227 prot_G00024 [chloroplast] + 0.00585607 prot_G00137 [chloroplast] + 0.00852701 prot_G00232 [chloroplast] + 0.0043989 prot_G00284 [chloroplast] + 0.00411388 prot_G00503 [chloroplast] + 0.00354605 prot_G00579 [chloroplast] + 0.00334461 prot_G00816 [chloroplast] + 0.00747528 prot_G01199 [chloroplast] + 0.0106338 prot_G01365 [chloroplast] + 0.0033811 prot_G01568 [chloroplast] + 0.0106965 prot_G01588 [chloroplast] + 0.0266649 prot_G01619 [chloroplast] + 0.0170967 prot_G01717 [chloroplast] + 0.0144323 prot_P56761 [chloroplast] + 0.00342562 prot_P56779 [chloroplast] + 0.00150243 prot_P56781 [chloroplast] + 0.0025454 prot_P56782 [chloroplast] + 0.00239724 prot_P56790 [chloroplast] + 0.00163125 prot_P60129 [chloroplast] + 0.00139477 prot_P61839 [chloroplast] + 0.00161446 prot_P62095 [chloroplast] + 0.00152104 prot_P62100 [chloroplast] + 0.00138054 prot_P62109 [chloroplast] + 0.00172321 prot_P62113 [chloroplast] => O2, oxygen [chloroplast] + 4 H+, proton [thylakoidLumen] + 2 Plastoquinol-9 [chloroplast] | several | 1.10.3.9 | ATTanz_1_CG10360 and ATTanz_1_CG10500 and ATTanz_1_CG10940 and ATTanz_1_CG11150 and ATTanz_1_1G15490 and ATTanz_1_1G42390 and ATTanz_1_1G59910 and ATTanz_1_1G70640 and ATTanz_1_2G14190 and ATTanz_1_2G29960 and ATTanz_1_3G30260 and ATTanz_1_4G14150 and ATTanz_1_5G66040 and AtCg00070 and AtCg00080 and AtCg00220 and AtCg00270 and AtCg00300 and AtCg00550 and AtCg00560 and AtCg00570 and AtCg00580 and AtCg00690 and AtCg00700 | -
photosystem II | 2 H2O, water [chloroplast] + 4 H+, proton [chloroplast] + 4 Photon [chloroplast] + 2 Plastoquinone-9 [chloroplast] + 0.00847227 prot_G00024 [chloroplast] + 0.00585607 prot_G00137 [chloroplast] + 0.00852701 prot_G00232 [chloroplast] + 0.0043989 prot_G00284 [chloroplast] + 0.00411388 prot_G00503 [chloroplast] + 0.00354605 prot_G00579 [chloroplast] + 0.00334461 prot_G00816 [chloroplast] + 0.00721216 prot_G01079 [chloroplast] + 0.0106338 prot_G01365 [chloroplast] + 0.0118793 prot_G01589 [chloroplast] + 0.0033811 prot_G01684 [chloroplast] + 0.0266649 prot_G01698 [chloroplast] + 0.0170967 prot_G01731 [chloroplast] + 0.0144323 prot_P56761 [chloroplast] + 0.00342562 prot_P56779 [chloroplast] + 0.00150243 prot_P56781 [chloroplast] + 0.0025454 prot_P56782 [chloroplast] + 0.00239724 prot_P56790 [chloroplast] + 0.00163125 prot_P60129 [chloroplast] + 0.00139477 prot_P61839 [chloroplast] + 0.00161446 prot_P62095 [chloroplast] + 0.00152104 prot_P62100 [chloroplast] + 0.00138054 prot_P62109 [chloroplast] + 0.00172321 prot_P62113 [chloroplast] => O2, oxygen [chloroplast] + 4 H+, proton [thylakoidLumen] + 2 Plastoquinol-9 [chloroplast] | several | 1.10.3.9 | ATTanz_1_CG10300 and ATTanz_1_CG10540 and ATTanz_1_CG11450 and ATTanz_1_CG11570 and ATTanz_1_1G15490 and ATTanz_1_1G42390 and ATTanz_1_1G59910 and ATTanz_1_1G70640 and ATTanz_1_2G14190 and ATTanz_1_2G29960 and ATTanz_1_3G30260 and ATTanz_1_4G28350 and ATTanz_1_5G66040 and AtCg00070 and AtCg00080 and AtCg00220 and AtCg00270 and AtCg00300 and AtCg00550 and AtCg00560 and AtCg00570 and AtCg00580 and AtCg00690 and AtCg00700 | -
photosystem II | 2 H2O, water [chloroplast] + 4 H+, proton [chloroplast] + 4 Photon [chloroplast] + 2 Plastoquinone-9 [chloroplast] + 0.00847227 prot_G00024 [chloroplast] + 0.00585607 prot_G00137 [chloroplast] + 0.00852701 prot_G00232 [chloroplast] + 0.0043989 prot_G00284 [chloroplast] + 0.00411388 prot_G00503 [chloroplast] + 0.00354605 prot_G00579 [chloroplast] + 0.00334461 prot_G00816 [chloroplast] + 0.00747528 prot_G01199 [chloroplast] + 0.0106338 prot_G01365 [chloroplast] + 0.0106965 prot_G01588 [chloroplast] + 0.0266649 prot_G01619 [chloroplast] + 0.0170967 prot_G01639 [chloroplast] + 0.0033811 prot_G01740 [chloroplast] + 0.0144323 prot_P56761 [chloroplast] + 0.00342562 prot_P56779 [chloroplast] + 0.00150243 prot_P56781 [chloroplast] + 0.0025454 prot_P56782 [chloroplast] + 0.00239724 prot_P56790 [chloroplast] + 0.00163125 prot_P60129 [chloroplast] + 0.00139477 prot_P61839 [chloroplast] + 0.00161446 prot_P62095 [chloroplast] + 0.00152104 prot_P62100 [chloroplast] + 0.00138054 prot_P62109 [chloroplast] + 0.00172321 prot_P62113 [chloroplast] => O2, oxygen [chloroplast] + 4 H+, proton [thylakoidLumen] + 2 Plastoquinol-9 [chloroplast] | several | 1.10.3.9 | ATTanz_1_CG10360 and ATTanz_1_CG10500 and ATTanz_1_CG10930 and ATTanz_1_CG11160 and ATTanz_1_1G15490 and ATTanz_1_1G42390 and ATTanz_1_1G59910 and ATTanz_1_1G70640 and ATTanz_1_2G14190 and ATTanz_1_2G29960 and ATTanz_1_3G30260 and ATTanz_1_4G14150 and ATTanz_1_5G66040 and AtCg00070 and AtCg00080 and AtCg00220 and AtCg00270 and AtCg00300 and AtCg00550 and AtCg00560 and AtCg00570 and AtCg00580 and AtCg00690 and AtCg00700 | -
photosystem II | 2 H2O, water [chloroplast] + 4 H+, proton [chloroplast] + 4 Photon [chloroplast] + 2 Plastoquinone-9 [chloroplast] + 0.00847227 prot_G00024 [chloroplast] + 0.00585607 prot_G00137 [chloroplast] + 0.00852701 prot_G00232 [chloroplast] + 0.0043989 prot_G00284 [chloroplast] + 0.00411388 prot_G00503 [chloroplast] + 0.00354605 prot_G00579 [chloroplast] + 0.00334461 prot_G00816 [chloroplast] + 0.00747528 prot_G01199 [chloroplast] + 0.0106338 prot_G01365 [chloroplast] + 0.0162694 prot_G01576 [chloroplast] + 0.0106965 prot_G01588 [chloroplast] + 0.0266649 prot_G01619 [chloroplast] + 0.0033811 prot_G01765 [chloroplast] + 0.0144323 prot_P56761 [chloroplast] + 0.00342562 prot_P56779 [chloroplast] + 0.00150243 prot_P56781 [chloroplast] + 0.0025454 prot_P56782 [chloroplast] + 0.00239724 prot_P56790 [chloroplast] + 0.00163125 prot_P60129 [chloroplast] + 0.00139477 prot_P61839 [chloroplast] + 0.00161446 prot_P62095 [chloroplast] + 0.00152104 prot_P62100 [chloroplast] + 0.00138054 prot_P62109 [chloroplast] + 0.00172321 prot_P62113 [chloroplast] => O2, oxygen [chloroplast] + 4 H+, proton [thylakoidLumen] + 2 Plastoquinol-9 [chloroplast] | several | 1.10.3.9 | ATTanz_1_CG10360 and ATTanz_1_CG10500 and ATTanz_1_CG10730 and ATTanz_1_CG11360 and ATTanz_1_1G15490 and ATTanz_1_1G42390 and ATTanz_1_1G59910 and ATTanz_1_1G70640 and ATTanz_1_2G14190 and ATTanz_1_2G29960 and ATTanz_1_3G30260 and ATTanz_1_4G14150 and ATTanz_1_5G66040 and AtCg00070 and AtCg00080 and AtCg00220 and AtCg00270 and AtCg00300 and AtCg00550 and AtCg00560 and AtCg00570 and AtCg00580 and AtCg00690 and AtCg00700 | -
photosystem II | 2 H2O, water [chloroplast] + 4 H+, proton [chloroplast] + 4 Photon [chloroplast] + 2 Plastoquinone-9 [chloroplast] + 0.00847227 prot_G00024 [chloroplast] + 0.00585607 prot_G00137 [chloroplast] + 0.00852701 prot_G00232 [chloroplast] + 0.0043989 prot_G00284 [chloroplast] + 0.00411388 prot_G00503 [chloroplast] + 0.00354605 prot_G00579 [chloroplast] + 0.00334461 prot_G00816 [chloroplast] + 0.00747528 prot_G01199 [chloroplast] + 0.0106338 prot_G01365 [chloroplast] + 0.0118793 prot_G01575 [chloroplast] + 0.0162694 prot_G01576 [chloroplast] + 0.0033811 prot_G01684 [chloroplast] + 0.0266649 prot_G01698 [chloroplast] + 0.0144323 prot_P56761 [chloroplast] + 0.00342562 prot_P56779 [chloroplast] + 0.00150243 prot_P56781 [chloroplast] + 0.0025454 prot_P56782 [chloroplast] + 0.00239724 prot_P56790 [chloroplast] + 0.00163125 prot_P60129 [chloroplast] + 0.00139477 prot_P61839 [chloroplast] + 0.00161446 prot_P62095 [chloroplast] + 0.00152104 prot_P62100 [chloroplast] + 0.00138054 prot_P62109 [chloroplast] + 0.00172321 prot_P62113 [chloroplast] => O2, oxygen [chloroplast] + 4 H+, proton [thylakoidLumen] + 2 Plastoquinol-9 [chloroplast] | several | 1.10.3.9 | ATTanz_1_CG10110 and ATTanz_1_CG10540 and ATTanz_1_CG10730 and ATTanz_1_CG11570 and ATTanz_1_1G15490 and ATTanz_1_1G42390 and ATTanz_1_1G59910 and ATTanz_1_1G70640 and ATTanz_1_2G14190 and ATTanz_1_2G29960 and ATTanz_1_3G30260 and ATTanz_1_4G14150 and ATTanz_1_5G66040 and AtCg00070 and AtCg00080 and AtCg00220 and AtCg00270 and AtCg00300 and AtCg00550 and AtCg00560 and AtCg00570 and AtCg00580 and AtCg00690 and AtCg00700 | -

Subsystem: Lightreactions